Cardiolipin Biosynthesis CL(11:0/11:0/i-15:0/17:0) (SMP0257255)

Organism: Mus musculus
Category: Metabolite Pathway / Metabolic

Description
Cardiolipin (CL) is an important component of the inner mitochondrial membrane where it constitutes about 20% of the total lipid composition. It is essential for the optimal function of numerous enzymes that are involved in mitochondrial energy metabolism (Wikipedia). Cardiolipin biosynthesis occurs mainly in the mitochondria, but there also exists an alternative synthesis route for CDP-diacylglycerol that takes place in the endoplasmic reticulum. This second route may supplement this pathway. All membrane-localized enzymes are coloured dark green in the image. First, dihydroxyacetone phosphate (or glycerone phosphate) from glycolysis is used by the cytosolic enzyme glycerol-3-phosphate dehydrogenase [NAD(+)] to synthesize sn-glycerol 3-phosphate. Second, the mitochondrial outer membrane enzyme glycerol-3-phosphate acyltransferase esterifies an acyl-group to the sn-1 position of sn-glycerol 3-phosphate to form 1-acyl-sn-glycerol 3-phosphate (lysophosphatidic acid or LPA). Third, the enzyme 1-acyl-sn-glycerol-3-phosphate acyltransferase converts LPA into phosphatidic acid (PA or 1,2-diacyl-sn-glycerol 3-phosphate) by esterifying an acyl-group to the sn-2 position of the glycerol backbone. PA is then transferred to the inner mitochondrial membrane to continue cardiolipin synthesis. Fourth, magnesium-dependent phosphatidate cytidylyltransferase catalyzes the conversion of PA into CDP-diacylglycerol. Fifth, CDP-diacylglycerol--glycerol-3-phosphate 3-phosphatidyltransferase synthesizes phosphatidylglycerophosphate (PGP). Sixth, phosphatidylglycerophosphatase and protein-tyrosine phosphatase dephosphorylates PGP to form phosphatidylglycerol (PG). Last, cardiolipin synthase catalyzes the synthesis of cardiolipin by transferring a phosphatidyl group from a second CDP-diacylglycerol to PG. It requires a divalent metal cation cofactor.

Proteins
Glycerol-3-phosphate dehydrogenase [NAD(+)], cytoplasmic (Gpd1, P13707); Glycerol-3-phosphate dehydrogenase [NAD(+)], cytoplasmic (Gpd1, Q5DTS5); 1-Acyl-sn-glycerol-3-phosphate acyltransferase epsilon (Agpat5, Q9D1E8); 1-acyl-sn-glycerol-3-phosphate acyltransferase epsilon (Agpat5, Q8CGN6); Phosphatidate cytidylyltransferase 2 (Cds2, Q99L43); Phosphatidate cytidylyltransferase 2 (Cds2, Q6NSU1); CDP-diacylglycerol--glycerol-3-phosphate 3-phosphatidyltransferase, mitochondrial (Pgs1, Q8BHF7); CDP-diacylglycerol--glycerol-3-phosphate 3-phosphatidyltransferase, mitochondrial (Pgs1, Q8R4R7); Phosphatidylglycerophosphatase and protein-tyrosine phosphatase 1 (Ptpmt1, Q66GT5); Phosphatidylglycerophosphatase and protein-tyrosine phosphatase 1 (Ptpmt1, Q9D622); Glycerol-3-phosphate acyltransferase; Cardiolipin synthase

Genes in the diagram
Gpam, Crls1

Metabolites
Coenzyme A; Cytidine monophosphate; Cytidine triphosphate; Dihydroxyacetone phosphate; Glycerol 3-phosphate; Hydrogen Ion; NAD; NADH; PG(16:0/16:0); Phosphate; Pyrophosphate; Undecanoyl-CoA; Water

Reactions among these elements
1. Dihydroxyacetone phosphate + NADH => Glycerol 3-phosphate + NAD; catalyst: Glycerol-3-phosphate dehydrogenase [NAD(+)], cytoplasmic (Gpd1)

References
PMID 3027100, PMID 3755721, PMID 3015943, PMID 1721057, PMID 16682971, PMID 16141072